iSFxv_1172 (pascalaldo/bigg_models_data): Valine, leucine, and isoleucine metabolism
Organism: an organism or community that the file does not name
15 reactions and 14 genes.
The model file names no subsystems; reactions are grouped by the subsystem or pathway that their identifiers have in BiGG, VMH, KEGG or MetaCyc, so a group may be only a fragment of its pathway.

- H+ + 2 Pyruvate → (S)-2-Acetolactate + CO2 in the cytosol. acetolactate synthase (EC 2.2.1.6), encoded by (SFxv_4123 and SFxv_4122) or (SFxv_0076 and SFxv_0077).
- (R)-2,3-Dihydroxy-3-methylbutanoate + Nicotinamide adenine dinucleotide phosphate ⇌ (S)-2-Acetolactate + H+ + Nicotinamide adenine dinucleotide phosphate - reduced in the cytosol. ketol-acid reductoisomerase (2,3-dihydroxy-3-methylbutanoate) (EC 1.1.1.383, 1.1.1.86), encoded by SFxv_4194.
- (R)-2,3-Dihydroxy-3-methylbutanoate → 3-Methyl-2-oxobutanoate + H2O in the cytosol. dihydroxy-acid dehydratase (2,3-dihydroxy-3-methylbutanoate) (EC 4.2.1.9), encoded by SFxv_4192.
- 3-Methyl-2-oxobutanoate + Acetyl-CoA + H2O → 3-Carboxy-3-hydroxy-4-methylpentanoate + Coenzyme A + H+ in the cytosol. 2-isopropylmalate synthase (EC 2.3.3.13), encoded by SFxv_0073.
- 2-Isopropylmaleate + H2O ⇌ 3-Carboxy-3-hydroxy-4-methylpentanoate in the cytosol. 2-isopropylmalate hydratase (EC 4.2.1.33), encoded by SFxv_0070 and SFxv_0071.
- 2-Oxoglutarate + L-Valine ⇌ 3-Methyl-2-oxobutanoate + L-Glutamate in the cytosol. valine transaminase (EC 2.6.1.42, 2.6.1.6), encoded by SFxv_4191.
- 2-Oxoglutarate + L-Isoleucine ⇌ (S)-3-Methyl-2-oxopentanoate + L-Glutamate in the cytosol. isoleucine transaminase (EC 2.6.1.42), encoded by SFxv_4191.
- 4-Methyl-2-oxopentanoate + L-Glutamate → 2-Oxoglutarate + L-Leucine in the cytosol. leucine transaminase (irreversible) (EC 2.6.1.42, 2.6.1.6, 2.6.1.67), encoded by SFxv_4191 or SFxv_4527.
- 3-Carboxy-2-hydroxy-4-methylpentanoate + Nicotinamide adenine dinucleotide → 3-Carboxy-4-methyl-2-oxopentanoate + H+ + Nicotinamide adenine dinucleotide - reduced in the cytosol. 3-isopropylmalate dehydrogenase (EC 1.1.1.85), encoded by SFxv_0072.
- 3-Carboxy-4-methyl-2-oxopentanoate + H+ → 4-Methyl-2-oxopentanoate + CO2 in the cytosol. 2-Oxo-4-methyl-3-carboxypentanoate decarboxylation (EC 1.1.1.85), spontaneous (no gene).
- 3-Carboxy-2-hydroxy-4-methylpentanoate ⇌ 2-Isopropylmaleate + H2O in the cytosol. 3-isopropylmalate dehydratase (EC 4.2.1.33), encoded by SFxv_0070 and SFxv_0071.
- L-Threonine → 2-Oxobutanoate + Ammonium in the cytosol. L-threonine deaminase (EC 4.3.1.19), encoded by SFxv_3464 or SFxv_4193.
- 2-Oxobutanoate + H+ + Pyruvate → (S)-2-Aceto-2-hydroxybutanoate + CO2 in the cytosol. 2-aceto-2-hydroxybutanoate synthase (EC 2.2.1.6), encoded by (SFxv_4123 and SFxv_4122) or (SFxv_0076 and SFxv_0077).
- (S)-2-Aceto-2-hydroxybutanoate + H+ + Nicotinamide adenine dinucleotide phosphate - reduced ⇌ (R)-2,3-Dihydroxy-3-methylpentanoate + Nicotinamide adenine dinucleotide phosphate in the cytosol. ketol-acid reductoisomerase (2-Acetolactate) (EC 1.1.1.86), encoded by SFxv_4194.
- (R)-2,3-Dihydroxy-3-methylpentanoate → (S)-3-Methyl-2-oxopentanoate + H2O in the cytosol. Dihydroxy-acid dehydratase (2,3-dihydroxy-3-methylpentanoate) (EC 4.2.1.9), encoded by SFxv_4192.

Genes: SFxv_4123, SFxv_4122, SFxv_0076, SFxv_0077, SFxv_4192, SFxv_4191, SFxv_0072, SFxv_0070, SFxv_0071, SFxv_0073, SFxv_4194, SFxv_4527, SFxv_3464, SFxv_4193